AGORA2 Klebsiella pneumoniae UHKPC23: Thiamine metabolism
Organism: Klebsiella pneumoniae UHKPC23
15 reactions and 23 genes.
Reactions are grouped by the subsystem they have in other AGORA2 strains.

1. 4-amino-5-hydroxymethyl-2-methylpyrimidine synthetase
   5-amino-1-(5-phospho-D-ribosyl)imidazole + H2O => 4-Amino-5-hydroxymethyl-2-methylpyrimidine + glycolaldehyde + 0.5 O2 + phosphate  (cytoplasm)
   Genes: HK30_RS24310

2. hydroxymethylpyrimidine kinase (ATP), EC 2.7.1.49
   4-Amino-5-hydroxymethyl-2-methylpyrimidine + ATP => 4-Amino-2-methyl-5-phosphomethylpyrimidine + ADP + H+  (cytoplasm)
   Genes: HK30_RS02760

3. phosphomethylpyrimidine kinase, EC 2.7.4.7
   4-Amino-2-methyl-5-phosphomethylpyrimidine + ATP => 2-Methyl-4-amino-5-hydroxymethylpyrimidine diphosphate + ADP  (cytoplasm)
   Genes: 1284788.3.4795_18.peg

4. thiamine-phosphate diphosphorylase, EC 2.5.1.3
   2-Methyl-4-amino-5-hydroxymethylpyrimidine diphosphate + 4-Methyl-5-(2-phosphoethyl)-thiazole + H+ => Diphosphate + Thiamin monophosphate  (cytoplasm)
   Genes: HK30_RS24305

5. Thiamin Phosphatase, EC 3.1.3.1, 3.1.3.100, 3.1.3.2
   H2O + Thiamin monophosphate => phosphate + Thiamin  (cytoplasm)
   Genes: WP_002911505.1

6. thiamine kinase, EC 2.7.1.89
   ATP + Thiamin => ADP + H+ + Thiamin monophosphate  (cytoplasm)
   Genes: HK30_RS01730 or WP_004150819.1 or WP_004146797.1

7. thiamine-phosphate kinase, EC 2.7.4.16
   ATP + Thiamin monophosphate => ADP + Thiamine diphosphate  (cytoplasm)
   Genes: HK30_RS04165 or WP_002891357.1

8. Thiamine-phosphate diphosphorylase
   2-Methyl-4-amino-5-hydroxymethylpyrimidine diphosphate + 4-Methyl-5-[2-(phosphonooxy)ethyl]-1,3-thiazole-2-carboxylate + 2 H+ <=> CO2 + Diphosphate + Thiamin monophosphate  (cytoplasm)
   Genes: 1284788.3.472_5.peg

9. thiaminase, EC 3.5.99.2
   H2O + Thiamin => 4-Amino-5-hydroxymethyl-2-methylpyrimidine + 4-Methyl-5-(2-hydroxyethyl)-thiazole + H+  (cytoplasm)
   Genes: WP_002894749.1 or WP_004151545.1 or HK30_RS24210

10. hydroxyethylthiazole kinase, EC 2.7.1.50
   4-Methyl-5-(2-hydroxyethyl)-thiazole + ATP => 4-Methyl-5-(2-phosphoethyl)-thiazole + ADP + H+  (cytoplasm)
   Genes: WP_004151131.1 or HK30_RS02755

11. 4-amino-2-methyl-5-phosphomethylpyrimidine synthetase
   5-amino-1-(5-phospho-D-ribosyl)imidazole + H2O + NAD+ => 4-Amino-2-methyl-5-phosphomethylpyrimidine + 2 Formate + 3 H+ + NADH  (cytoplasm)

12. 4-amino-2-methyl-5-phosphomethylpyrimidine synthetase
   5-amino-1-(5-phospho-D-ribosyl)imidazole + S-Adenosyl-L-methionine => 4-Amino-2-methyl-5-phosphomethylpyrimidine + carbon monoxide + 5-Deoxyadenosine + Formate + 2 H+ + L-methionine  (cytoplasm)
   Genes: 1284788.3.471_16.peg

13. tRNA uracil 4-sulfurtransferase
   Adenylyl-[ThiS protein] + S-sulfanylcysteine-[IscS protein] + NADPH <=> AMP + HS-[IscS protein] + NADP+ + Thiocarboxy-[ThiS protein]  (cytoplasm)
   Genes: 1284788.3.4511_15.peg

14. Thiazole synthase
   1-deoxy-D-xylulose 5-phosphate + Iminoglycine + Thiocarboxy-[ThiS protein] <=> 2-[(2R,5Z)-2-Carboxy-4-methylthiazol-5(2H)-ylidene]ethyl phosphate + 2 H2O + H+ + [ThiS protein]  (cytoplasm)
   Genes: 1284788.3.475.peg

15. thiazole phosphate synthesis
   ATP + L-cysteine + 1-deoxy-D-xylulose 5-phosphate + L-tyrosine => 4-Hydroxy-benzyl alcohol + 4-Methyl-5-(2-phosphoethyl)-thiazole + L-alanine + AMP + CO2 + H2O + H+ + Diphosphate  (cytoplasm)
   Genes: HK30_RS24300 and (HK30_RS24295 or WP_002884183.1) and unknown genes and HK30_RS24290 and unknown gene